One subsystem of AGORA2 Parascardovia denticolens DSM 10105 JCM 12538, a genome-scale metabolic model of Parascardovia denticolens DSM 10105 JCM 12538, version 2.01: 125 reactions and 47 genes.
Reactions are grouped by the subsystem they have in other AGORA2 strains.

- 3-methyl-2-oxopentanoate [extracellular] + H+ [extracellular] <-> 3-methyl-2-oxopentanoate [cytoplasm] + H+ [cytoplasm]. 3-Methyl-2-oxopentanoate transport via proton symport reversible, no gene assigned.
- 4-hydroxybenzoate [extracellular] + H+ [extracellular] <-> 4-hydroxybenzoate [cytoplasm] + H+ [cytoplasm]. 4-Hydroxybenzoate transport via proton symport, no gene assigned. MetaNetX MNXR5264.
- Acetaldehyde [extracellular] <-> Acetaldehyde [cytoplasm]. Acetaldehyde Reversible Transport, no gene assigned. MetaNetX MNXR95212.
- N-acetyl-D-glucosamine [extracellular] + Phosphoenolpyruvate [cytoplasm] -> N-acetyl-D-glucosamine 6-phosphate(2-) [cytoplasm] + Pyruvate [cytoplasm]. N-Acetyl-D-glucosamine transport via PEP:Pyr PTS (EC 2.7.1.69), encoded by unknown genes and PSDT_RS03335. MetaNetX MNXR81468.
- Acetate [extracellular] <-> Acetate [cytoplasm]. acetate transporter, no gene assigned.
- L-alanyl-L-aspartate [extracellular] + ATP [cytoplasm] + H2O [cytoplasm] -> ADP [cytoplasm] + L-alanyl-L-aspartate [cytoplasm] + H+ [cytoplasm] + phosphate [cytoplasm]. L-alanyl-L-aspartate transport via ABC system, encoded by PSDT_RS03440 or PSDT_RS03490 or PSDT_RS01170 or PSDT_RS03435. MetaNetX MNXR66728.
- L-alanyl-L-glutamine [extracellular] + ATP [cytoplasm] + H2O [cytoplasm] -> ADP [cytoplasm] + L-alanyl-L-glutamine [cytoplasm] + H+ [cytoplasm] + phosphate [cytoplasm]. L-alanyl-L-glutamine transport via ABC system, encoded by PSDT_RS03440 or PSDT_RS03490 or PSDT_RS01170 or PSDT_RS03435. MetaNetX MNXR66733.
- L-alanyl-L-glutamate [extracellular] + ATP [cytoplasm] + H2O [cytoplasm] -> ADP [cytoplasm] + L-alanyl-L-glutamate [cytoplasm] + H+ [cytoplasm] + phosphate [cytoplasm]. L-alanyl-L-glutamate transport via ABC system, encoded by PSDT_RS03440 or PSDT_RS03490 or PSDT_RS03435 or PSDT_RS01170. MetaNetX MNXR27782.
- L-alanylglycine [extracellular] + ATP [cytoplasm] + H2O [cytoplasm] -> ADP [cytoplasm] + L-alanylglycine [cytoplasm] + H+ [cytoplasm] + phosphate [cytoplasm]. L-alanylglycine transport via ABC system, encoded by PSDT_RS03440 or PSDT_RS03490 or PSDT_RS01170 or PSDT_RS03435. MetaNetX MNXR66734.
- L-alanyl-L-histidine [extracellular] + ATP [cytoplasm] + H2O [cytoplasm] -> ADP [cytoplasm] + L-alanyl-L-histidine [cytoplasm] + H+ [cytoplasm] + phosphate [cytoplasm]. L-alanyl-L-histidine transport via ABC system, encoded by PSDT_RS03440 or PSDT_RS03490 or PSDT_RS03435 or PSDT_RS01170. MetaNetX MNXR66735.
- L-alanyl-L-leucine [extracellular] + ATP [cytoplasm] + H2O [cytoplasm] -> ADP [cytoplasm] + L-alanyl-L-leucine [cytoplasm] + H+ [cytoplasm] + phosphate [cytoplasm]. L-alanyl-L-leucine transport via ABC system, encoded by PSDT_RS03440 or PSDT_RS03490 or PSDT_RS01170 or PSDT_RS03435. MetaNetX MNXR66736.
- L-alanyl-L-threonine [extracellular] + ATP [cytoplasm] + H2O [cytoplasm] -> ADP [cytoplasm] + L-alanyl-L-threonine [cytoplasm] + H+ [cytoplasm] + phosphate [cytoplasm]. L-alanyl-L-threonine transport via ABC system, encoded by PSDT_RS03440 or PSDT_RS03490 or PSDT_RS03435 or PSDT_RS01170. MetaNetX MNXR79909.
- L-alanine [extracellular] + H+ [extracellular] <-> L-alanine [cytoplasm] + H+ [cytoplasm]. L-Alanine Reversible Transport via Proton Symport, no gene assigned. MetaNetX MNXR95704.
- Arbutin [extracellular] + Phosphoenolpyruvate [cytoplasm] -> Arbutin 6-phosphate [cytoplasm] + Pyruvate [cytoplasm]. arbutin transport via PEP:Pyr PTS, encoded by PSDT_RS03335 and (PSDT_RS03350 or PSDT_RS03355) and unknown gene and (PSDT_RS03350 or PSDT_RS03355) and (PSDT_RS03350 or PSDT_RS03355). MetaNetX MNXR27756.
- L-arabinose [extracellular] + ATP [cytoplasm] + H2O [cytoplasm] -> ADP [cytoplasm] + L-arabinose [cytoplasm] + H+ [cytoplasm] + phosphate [cytoplasm]. L-arabinose transport via ABC system (EC 3.6.3.17), encoded by (PSDT_RS07495 or PSDT_RS05495 or PSDT_RS05605) and (PSDT_RS07500 or PSDT_RS05485) and PSDT_RS07490. MetaNetX MNXR774.
- L-arginine [extracellular] + H+ [extracellular] -> L-arginine [cytoplasm] + H+ [cytoplasm]. L arginine transport in via proton symport, no gene assigned. MetaNetX MNXR786.
- L-asparagine [extracellular] + H+ [extracellular] <-> L-asparagine [cytoplasm] + H+ [cytoplasm]. L-asparagine reversible transport via proton symport, no gene assigned. MetaNetX MNXR849.
- ATP [cytoplasm] + Biotin [extracellular] + H2O [cytoplasm] -> ADP [cytoplasm] + Biotin [cytoplasm] + H+ [cytoplasm] + phosphate [cytoplasm]. Biotin transport via ABC system, encoded by PSDT_RS07180. MetaNetX MNXR27598.
- calcium(2+) [extracellular] + H+ [cytoplasm] -> calcium(2+) [cytoplasm] + H+ [extracellular]. Calcium transport via proton antiport, irreversible, no gene assigned. MetaNetX MNXR1036.
- ATP [cytoplasm] + Cadmium [cytoplasm] + H2O [cytoplasm] -> ADP [cytoplasm] + Cadmium [extracellular] + H+ [cytoplasm] + phosphate [cytoplasm]. cadmium transport out via ABC system (EC 3.6.3.3, 3.6.3.46), encoded by PSDT_RS07100 or PSDT_RS02550 or PSDT_RS04575. MetaNetX MNXR19981.
- ATP [cytoplasm] + cellobiose [extracellular] + H2O [cytoplasm] -> ADP [cytoplasm] + cellobiose [cytoplasm] + H+ [cytoplasm] + phosphate [cytoplasm]. Cellobiose transport via ATP transporter, no gene assigned.
- ATP [cytoplasm] + L-cysteinylglycine [extracellular] + H2O [cytoplasm] -> ADP [cytoplasm] + L-cysteinylglycine [cytoplasm] + H+ [cytoplasm] + phosphate [cytoplasm]. L-cysteinylglycine transport via ABC system, encoded by PSDT_RS03440 or PSDT_RS03490 or PSDT_RS03435 or PSDT_RS01170. MetaNetX MNXR1130.
- CO2 [extracellular] <-> CO2 [cytoplasm]. CO2 Transporter via Diffusion, no gene assigned. MetaNetX MNXR96810.
- Co2+ [cytoplasm] <-> Co2+ [extracellular]. cobalt transport in/out via permease (no H+), encoded by PSDT_RS02845. MetaNetX MNXR82021.
- L-cysteine [extracellular] + H+ [extracellular] <-> L-cysteine [cytoplasm] + H+ [cytoplasm]. L-cysteine reversible transport via proton symport, no gene assigned.
- meso-2,6-Diaminoheptanedioate [extracellular] + ATP [cytoplasm] + H2O [cytoplasm] -> meso-2,6-Diaminoheptanedioate [cytoplasm] + ADP [cytoplasm] + H+ [cytoplasm] + phosphate [cytoplasm]. M-diaminopimelic acid ABC transport, no gene assigned. MetaNetX MNXR1433.
- ATP [cytoplasm] + Dextrin [extracellular] + H2O [cytoplasm] -> ADP [cytoplasm] + Dextrin [cytoplasm] + H+ [cytoplasm] + phosphate [cytoplasm]. Dextrin uptake via ABC transporter, no gene assigned.
- ATP [cytoplasm] + 2-deoxy-D-ribose [extracellular] + H2O [cytoplasm] -> ADP [cytoplasm] + 2-deoxy-D-ribose [cytoplasm] + H+ [cytoplasm] + phosphate [cytoplasm]. Deoxyribose transport via ABC system, encoded by PSDT_RS02065 and unknown gene and PSDT_RS02070 and PSDT_RS02060. MetaNetX MNXR53371.
- Ethanol [extracellular] + H+ [extracellular] <-> Ethanol [cytoplasm] + H+ [cytoplasm]. ethanol reversible transport via proton symport, no gene assigned.
- ATP [cytoplasm] + Fe2+ [extracellular] + H2O [cytoplasm] -> ADP [cytoplasm] + Fe2+ [cytoplasm] + H+ [cytoplasm] + phosphate [cytoplasm]. iron (II) transport via ABC system, no gene assigned. MetaNetX MNXR2211.
- ATP [cytoplasm] + Fe3+ [extracellular] + H2O [cytoplasm] -> ADP [cytoplasm] + Fe3+ [cytoplasm] + H+ [cytoplasm] + phosphate [cytoplasm]. iron (III) transport via ABC system (EC 3.6.3.30), no gene assigned. MetaNetX MNXR2227.
- Folate [extracellular] + H+ [extracellular] <-> Folate [cytoplasm] + H+ [cytoplasm]. Folate Transport via Proton Symport, no gene assigned. MetaNetX MNXR99612.
- Formate [extracellular] <-> Formate [cytoplasm]. formate transport via diffusion, no gene assigned.
- D-Fructose [extracellular] + Phosphoenolpyruvate [cytoplasm] -> D-Fructose 1-phosphate [cytoplasm] + Pyruvate [cytoplasm]. D-fructose transport via PEP:Pyr PTS, encoded by unknown genes and PSDT_RS03335. MetaNetX MNXR82881.
- galactitol [extracellular] + Phosphoenolpyruvate [cytoplasm] -> Galactitol 1-phosphate [cytoplasm] + Pyruvate [cytoplasm]. Galactitol transport via PEP:Pyr PTS, encoded by unknown genes and PSDT_RS03335. MetaNetX MNXR2532.
- ATP [cytoplasm] + D-Galactose [extracellular] + H2O [cytoplasm] -> ADP [cytoplasm] + D-Galactose [cytoplasm] + H+ [cytoplasm] + phosphate [cytoplasm]. D-galactose transport via ABC system (EC 3.6.3.17), no gene assigned. MetaNetX MNXR50923.
- D-Glucosamine [extracellular] + Phosphoenolpyruvate [cytoplasm] -> D-Glucosamine 6-phosphate [cytoplasm] + Pyruvate [cytoplasm]. D-glucosamine transport via PEP:Pyr PTS, encoded by unknown gene and PSDT_RS03335. MetaNetX MNXR2545.
- D-Glucosamine [extracellular] + H+ [extracellular] <-> D-Glucosamine [cytoplasm] + H+ [cytoplasm]. glucosamine transport (proton symport), no gene assigned.
- ATP [cytoplasm] + D-glucose [extracellular] + H2O [cytoplasm] -> ADP [cytoplasm] + D-glucose [cytoplasm] + H+ [cytoplasm] + phosphate [cytoplasm]. D-glucose transport via ABC system (EC 3.6.3.17), encoded by (PSDT_RS07500 or PSDT_RS05485) and (PSDT_RS05605 or PSDT_RS07495 or PSDT_RS05495) and PSDT_RS07490. MetaNetX MNXR93922.
- D-glucose [extracellular] + Phosphoenolpyruvate [cytoplasm] -> D-Glucose 6-phosphate [cytoplasm] + Pyruvate [cytoplasm]. D-glucose transport via PEP:Pyr PTS, encoded by unknown gene and PSDT_RS03335 and unknown genes. MetaNetX MNXR93928.
- L-glutamine [extracellular] + H+ [extracellular] <-> L-glutamine [cytoplasm] + H+ [cytoplasm]. L-glutamine reversible transport via proton symport, no gene assigned.
- ATP [cytoplasm] + Glycyl-L-asparagine [extracellular] + H2O [cytoplasm] -> ADP [cytoplasm] + Glycyl-L-asparagine [cytoplasm] + H+ [cytoplasm] + phosphate [cytoplasm]. Glycyl-L-asparagine transport via ABC system, encoded by PSDT_RS03440 or PSDT_RS03490 or PSDT_RS03435 or PSDT_RS01170. MetaNetX MNXR66738.
- ATP [cytoplasm] + Glycyl-L-aspartate [extracellular] + H2O [cytoplasm] -> ADP [cytoplasm] + Glycyl-L-aspartate [cytoplasm] + H+ [cytoplasm] + phosphate [cytoplasm]. Glycyl-L-aspartate transport via ABC system, encoded by PSDT_RS03440 or PSDT_RS03490 or PSDT_RS03435 or PSDT_RS01170. MetaNetX MNXR66732.
- ATP [cytoplasm] + glycine betaine [extracellular] + H2O [cytoplasm] -> ADP [cytoplasm] + glycine betaine [cytoplasm] + H+ [cytoplasm] + phosphate [cytoplasm]. Glycine betaine transport via ABC system, encoded by PSDT_RS06550 or PSDT_RS06555. MetaNetX MNXR2744.
- ATP [cytoplasm] + Gly-Cys [extracellular] + H2O [cytoplasm] -> ADP [cytoplasm] + Gly-Cys [cytoplasm] + H+ [cytoplasm] + phosphate [cytoplasm]. Gly-Cys ABC transporter, encoded by PSDT_RS03440 or PSDT_RS03490 or PSDT_RS01170 or PSDT_RS03435. MetaNetX MNXR29608.
- Glycerol [cytoplasm] <-> Glycerol [extracellular]. Glycerol Transport via Channel, encoded by PSDT_RS00860. MetaNetX MNXR100343.
- ATP [cytoplasm] + Glycyl-L-glutamine [extracellular] + H2O [cytoplasm] -> ADP [cytoplasm] + Glycyl-L-glutamine [cytoplasm] + H+ [cytoplasm] + phosphate [cytoplasm]. Glycyl-L-glutamine transport via ABC system, encoded by PSDT_RS03440 or PSDT_RS03490 or PSDT_RS03435 or PSDT_RS01170. MetaNetX MNXR66739.
- ATP [cytoplasm] + Glycyl-L-glutamate [extracellular] + H2O [cytoplasm] -> ADP [cytoplasm] + Glycyl-L-glutamate [cytoplasm] + H+ [cytoplasm] + phosphate [cytoplasm]. Glycyl-L-glutamate transport via ABC system, encoded by PSDT_RS03440 or PSDT_RS03490 or PSDT_RS03435 or PSDT_RS01170. MetaNetX MNXR66729.
- Glycylleucine [extracellular] + H+ [extracellular] -> Glycylleucine [cytoplasm] + H+ [cytoplasm]. Transport of Glycylleucine by the Apical Pept1 Amino Acid Transporters, encoded by PSDT_RS03440 or PSDT_RS03490 or PSDT_RS03435 or PSDT_RS01170. MetaNetX MNXR100350.
- ATP [cytoplasm] + Glycyl-L-methionine [extracellular] + H2O [cytoplasm] -> ADP [cytoplasm] + Glycyl-L-methionine [cytoplasm] + H+ [cytoplasm] + phosphate [cytoplasm]. Glycyl-L-methionine transport via ABC system, encoded by PSDT_RS03440 or PSDT_RS03490 or PSDT_RS03435 or PSDT_RS01170. MetaNetX MNXR66730.
- ATP [cytoplasm] + Glycylphenylalanine [extracellular] + H2O [cytoplasm] -> ADP [cytoplasm] + Glycylphenylalanine [cytoplasm] + H+ [cytoplasm] + phosphate [cytoplasm]. Glycyl-L-phenylalanine transport via ABC system, encoded by PSDT_RS03440 or PSDT_RS03490 or PSDT_RS01170 or PSDT_RS03435. MetaNetX MNXR29610.
- ATP [cytoplasm] + Glycylproline [extracellular] + H2O [cytoplasm] -> ADP [cytoplasm] + Glycylproline [cytoplasm] + H+ [cytoplasm] + phosphate [cytoplasm]. Glycyl-L-proline transport via ABC system, encoded by PSDT_RS03440 or PSDT_RS03490 or PSDT_RS01170 or PSDT_RS03435. MetaNetX MNXR27780.
- ATP [cytoplasm] + Glycyl-L-tyrosine [extracellular] + H2O [cytoplasm] -> ADP [cytoplasm] + Glycyl-L-tyrosine [cytoplasm] + H+ [cytoplasm] + phosphate [cytoplasm]. Glycyl-L-tyrosine transport via ABC system, encoded by PSDT_RS03440 or PSDT_RS03490 or PSDT_RS03435 or PSDT_RS01170. MetaNetX MNXR29611.
- Oxidized glutathione [extracellular] -> Oxidized glutathione [cytoplasm]. oxidized glutathione irreversible uniport, no gene assigned. MetaNetX MNXR2827.
- H2O [extracellular] <-> H2O [cytoplasm]. H2O Transport via Diffusion, no gene assigned. MetaNetX MNXR98641.
- ATP [cytoplasm] + H2O [cytoplasm] + Protoheme [extracellular] -> ADP [cytoplasm] + H+ [cytoplasm] + Protoheme [cytoplasm] + phosphate [cytoplasm]. Heme transport via ABC system (EC 3.6.3.41), no gene assigned. MetaNetX MNXR76153.
- ATP [cytoplasm] + H2O [cytoplasm] + Hg2+ [cytoplasm] -> ADP [cytoplasm] + H+ [cytoplasm] + Hg2+ [extracellular] + phosphate [cytoplasm]. Mercury (Hg+2) ABC transporter, encoded by PSDT_RS07100 or PSDT_RS02550 or PSDT_RS04575. MetaNetX MNXR2956.
- H+ [extracellular] + L-histidine [extracellular] <-> H+ [cytoplasm] + L-histidine [cytoplasm]. L-histidine reversible transport via proton symport, no gene assigned. MetaNetX MNXR2972.
- Hypoxanthine [extracellular] <-> Hypoxanthine [cytoplasm]. Hypoxanthine Transport, encoded by PSDT_RS01770. MetaNetX MNXR100749.
- H+ [extracellular] + L-isoleucine [extracellular] <-> H+ [cytoplasm] + L-isoleucine [cytoplasm]. L-isoleucine reversible transport via proton symport, encoded by PSDT_RS06075. MetaNetX MNXR3095.
- ATP [cytoplasm] + H2O [cytoplasm] + Chicory inulin [extracellular] -> ADP [cytoplasm] + H+ [cytoplasm] + Chicory inulin [cytoplasm] + phosphate [cytoplasm]. Inulin import through ABC transport system, no gene assigned.
- ATP [cytoplasm] + H2O [cytoplasm] + Lactose [extracellular] -> ADP [cytoplasm] + H+ [cytoplasm] + Lactose [cytoplasm] + phosphate [cytoplasm]. lactose transport via ABC system (import), no gene assigned. MetaNetX MNXR3207.
- H+ [extracellular] + L-leucine [extracellular] <-> H+ [cytoplasm] + L-leucine [cytoplasm]. L-leucine reversible transport via proton symport, encoded by PSDT_RS06075. MetaNetX MNXR3223.
- H+ [extracellular] + L-lysine [extracellular] <-> H+ [cytoplasm] + L-lysine [cytoplasm]. L-lysine reversible transport via proton symport, encoded by PSDT_RS02735. MetaNetX MNXR3355.
- H+ [extracellular] + L-lactate [extracellular] <-> H+ [cytoplasm] + L-lactate [cytoplasm]. L-Lactate Reversible Transport via Proton Symport, no gene assigned. MetaNetX MNXR101277.
- ATP [cytoplasm] + H2O [cytoplasm] + Maltohexaose [extracellular] -> ADP [cytoplasm] + H+ [cytoplasm] + Maltohexaose [cytoplasm] + phosphate [cytoplasm]. maltohexaose transport via ABC system, encoded by PSDT_RS05515 or PSDT_RS05510 or PSDT_RS00145 or PSDT_RS05520. MetaNetX MNXR55687.
- ATP [cytoplasm] + H2O [cytoplasm] + maltotriose [extracellular] -> ADP [cytoplasm] + H+ [cytoplasm] + maltotriose [cytoplasm] + phosphate [cytoplasm]. Maltotriose transport via ABC system (EC 3.6.3), encoded by PSDT_RS00145 and PSDT_RS05515 and PSDT_RS05520 and PSDT_RS05510. MetaNetX MNXR55689.
- ATP [cytoplasm] + H2O [cytoplasm] + Maltose [extracellular] -> ADP [cytoplasm] + H+ [cytoplasm] + Maltose [cytoplasm] + phosphate [cytoplasm]. maltose transport via ABC system (EC 3.6.3.19), encoded by PSDT_RS00145 or ((PSDT_RS05485 or PSDT_RS07500) and (PSDT_RS05605 or PSDT_RS07495 or PSDT_RS05495) and PSDT_RS07490) or (PSDT_RS05515 and PSDT_RS05510 and PSDT_RS05520). MetaNetX MNXR3403.
- Maltose [extracellular] + Phosphoenolpyruvate [cytoplasm] -> Maltose 6-phosphate [cytoplasm] + Pyruvate [cytoplasm]. maltose transport via PEP:Pyr PTS, encoded by unknown genes and PSDT_RS03335 and unknown gene. MetaNetX MNXR3404.
- ATP [cytoplasm] + H2O [cytoplasm] + mannotriose (beta-1,4) [extracellular] -> ADP [cytoplasm] + H+ [cytoplasm] + mannotriose (beta-1,4) [cytoplasm] + phosphate [cytoplasm]. mannotriose transport via ABC transporter, no gene assigned.
- D-Mannose [extracellular] + Phosphoenolpyruvate [cytoplasm] -> D-Mannose 6-phosphate [cytoplasm] + Pyruvate [cytoplasm]. D-mannose transport via PEP:Pyr PTS, encoded by unknown gene and PSDT_RS03335 and unknown genes. MetaNetX MNXR3429.
- ATP [cytoplasm] + H2O [cytoplasm] + Melibiose [extracellular] -> ADP [cytoplasm] + H+ [cytoplasm] + Melibiose [cytoplasm] + phosphate [cytoplasm]. melibiose transport via ABC system (import), no gene assigned.
- ATP [cytoplasm] + H2O [cytoplasm] + L-methionyl-L-alanine [extracellular] -> ADP [cytoplasm] + H+ [cytoplasm] + L-methionyl-L-alanine [cytoplasm] + phosphate [cytoplasm]. L-methionyl-L-alanine transport via ABC system, encoded by PSDT_RS03440 or PSDT_RS03490 or PSDT_RS01170 or PSDT_RS03435. MetaNetX MNXR79907.
- ATP [cytoplasm] + H2O [cytoplasm] + D-Methionine [extracellular] -> ADP [cytoplasm] + H+ [cytoplasm] + D-Methionine [cytoplasm] + phosphate [cytoplasm]. D-methionine transport via ABC system, encoded by PSDT_RS06180 and PSDT_RS06170 and unknown gene. MetaNetX MNXR3489.
- ATP [cytoplasm] + H2O [cytoplasm] + L-Methionine Sulfoxide [extracellular] -> ADP [cytoplasm] + H+ [cytoplasm] + L-Methionine Sulfoxide [cytoplasm] + phosphate [cytoplasm]. L-methionine S-oxide transport via ABC system, encoded by PSDT_RS06180 and PSDT_RS06170 and unknown gene. MetaNetX MNXR3496.
- ATP [cytoplasm] + H2O [cytoplasm] + L-methionine-R-sulfoxide [extracellular] -> ADP [cytoplasm] + H+ [cytoplasm] + L-methionine-R-sulfoxide [cytoplasm] + phosphate [cytoplasm]. L-methionine R-oxide transport via ABC system, encoded by PSDT_RS06180 and PSDT_RS06170 and unknown gene. MetaNetX MNXR27805.
- ATP [cytoplasm] + H2O [cytoplasm] + L-methionine [extracellular] -> ADP [cytoplasm] + H+ [cytoplasm] + L-methionine [cytoplasm] + phosphate [cytoplasm]. L-methionine transport via ABC system, encoded by unknown gene and PSDT_RS06170 and PSDT_RS06180. MetaNetX MNXR3503.
- Menaquinone 7 [extracellular] -> Menaquinone 7 [cytoplasm]. Menaquinone secretion (menaquinone 7), no gene assigned. MetaNetX MNXR80882.
- D-Mannitol [extracellular] + Phosphoenolpyruvate [cytoplasm] -> D-Mannitol 1-phosphate [cytoplasm] + Pyruvate [cytoplasm]. mannitol transport via PEP:Pyr PTS, encoded by unknown genes and PSDT_RS03335 and unknown gene. MetaNetX MNXR38088.
- H+ [extracellular] + Mn2+ [extracellular] -> H+ [cytoplasm] + Mn2+ [cytoplasm]. manganese transport in via proton symport, no gene assigned. MetaNetX MNXR69476.
- H+ [cytoplasm] + Nicotinate [cytoplasm] <-> H+ [extracellular] + Nicotinate [extracellular]. Nicotinic acid transport by proton symport reversible, no gene assigned.
- H+ [extracellular] + Sodium [cytoplasm] <-> H+ [cytoplasm] + Sodium [extracellular]. Sodium Proton Antiporter (H:Na Is 1:1), encoded by PSDT_RS02985. MetaNetX MNXR101803.
- Ammonium [extracellular] <-> Ammonium [cytoplasm]. Transport of Ammonium ion (EC 3.2.1.18), no gene assigned. MetaNetX MNXR82602.
- O2 [extracellular] -> O2 [cytoplasm]. O2 transport in via diffusion, no gene assigned.
- octadecanoate (n-C18:0) [extracellular] <-> octadecanoate (n-C18:0) [cytoplasm]. Fatty Acid Transport via Diffusion, no gene assigned. MetaNetX MNXR3942.
- ATP [cytoplasm] + H2O [cytoplasm] + Lead [cytoplasm] -> ADP [cytoplasm] + H+ [cytoplasm] + Lead [extracellular] + phosphate [cytoplasm]. Lead (Pb+2) ABC transporter, encoded by PSDT_RS04575 or PSDT_RS02550 or PSDT_RS07100. MetaNetX MNXR94339.
- H+ [extracellular] + L-phenylalanine [extracellular] <-> H+ [cytoplasm] + L-phenylalanine [cytoplasm]. L-phenylalanine reversible transport via proton symport, encoded by unknown gene and PSDT_RS07430. MetaNetX MNXR29122.
- ATP [cytoplasm] + H2O [cytoplasm] + phosphate [extracellular] -> ADP [cytoplasm] + H+ [cytoplasm] + 2 phosphate [cytoplasm]. phosphate transport via ABC system (EC 3.6.3.27), encoded by PSDT_RS01765 and unknown gene and PSDT_RS08020 and PSDT_RS01755. MetaNetX MNXR4293.
- ATP [cytoplasm] + H2O [cytoplasm] + (R)-Pantothenate [extracellular] -> ADP [cytoplasm] + H+ [cytoplasm] + phosphate [cytoplasm] + (R)-Pantothenate [cytoplasm]. Pantothenate transport via ECF transporter, no gene assigned.
- ATP [cytoplasm] + H2O [cytoplasm] + L-proline [extracellular] -> ADP [cytoplasm] + H+ [cytoplasm] + phosphate [cytoplasm] + L-proline [cytoplasm]. L-proline transport via ABC system, encoded by PSDT_RS06550 or PSDT_RS06555. MetaNetX MNXR4453.
- H+ [extracellular] + Putrescine [extracellular] -> H+ [cytoplasm] + Putrescine [cytoplasm]. putrescine transport in via proton symport, no gene assigned. MetaNetX MNXR4520.
- ATP [cytoplasm] + H2O [cytoplasm] + Raffinose [extracellular] -> ADP [cytoplasm] + H+ [cytoplasm] + phosphate [cytoplasm] + Raffinose [cytoplasm]. raffinose transport via ABC system (import), no gene assigned.
- H+ [extracellular] + Riboflavin [extracellular] <-> H+ [cytoplasm] + Riboflavin [cytoplasm]. riboflavin transport in via proton symport reversible, encoded by PSDT_RS05330. MetaNetX MNXR4624.
- Phosphoenolpyruvate [cytoplasm] + Salicin [extracellular] -> Pyruvate [cytoplasm] + Salicin 6-phosphate [cytoplasm]. salicin transport via PEP:Pyr PTS, encoded by (PSDT_RS03355 or PSDT_RS03350) and PSDT_RS03335 and (PSDT_RS03350 or PSDT_RS03355) and (PSDT_RS03355 or PSDT_RS03350) and unknown gene. MetaNetX MNXR55898.
- Phosphoenolpyruvate [cytoplasm] + D-glucitol [extracellular] -> Pyruvate [cytoplasm] + D-Sorbitol 6-phosphate [cytoplasm]. D sorbitol transport via PEPPyr PTS, encoded by unknown genes and PSDT_RS03335. MetaNetX MNXR4785.
- ATP [cytoplasm] + H2O [cytoplasm] + Siroheme [extracellular] -> ADP [cytoplasm] + H+ [cytoplasm] + phosphate [cytoplasm] + Siroheme [cytoplasm]. Siroheme transport via ABC system, no gene assigned.
- H+ [extracellular] + sulfate [extracellular] <-> H+ [cytoplasm] + sulfate [cytoplasm]. sulfate transport in via proton symport, no gene assigned. MetaNetX MNXR4870.
- ATP [cytoplasm] + H2O [cytoplasm] + Spermidine [extracellular] -> ADP [cytoplasm] + H+ [cytoplasm] + phosphate [cytoplasm] + Spermidine [cytoplasm]. spermidine transport via ABC system (EC 3.6.3.31), no gene assigned. MetaNetX MNXR29075.
- ATP [cytoplasm] + H2O [cytoplasm] + Stachyose [extracellular] -> ADP [cytoplasm] + H+ [cytoplasm] + phosphate [cytoplasm] + Stachyose [cytoplasm]. stachyose transport via ABC system (import), no gene assigned.
- H+ [extracellular] + Succinate [extracellular] <-> H+ [cytoplasm] + Succinate [cytoplasm]. succinate transport via proton symport, no gene assigned. MetaNetX MNXR4949.
- Phosphoenolpyruvate [cytoplasm] + Sucrose [extracellular] -> Pyruvate [cytoplasm] + Sucrose 6-phosphate [cytoplasm]. sucrose transport via PEP:Pyr PTS (EC 2.7.1.69), encoded by PSDT_RS03335 and unknown genes. MetaNetX MNXR4963.
- ATP [cytoplasm] + H2O [cytoplasm] + Thiamin [extracellular] -> ADP [cytoplasm] + H+ [cytoplasm] + phosphate [cytoplasm] + Thiamin [cytoplasm]. thiamine transport via ABC system, encoded by unknown genes and PSDT_RS04960. MetaNetX MNXR5051.
- H+ [extracellular] + L-threonine [extracellular] <-> H+ [cytoplasm] + L-threonine [cytoplasm]. L-threonine reversible transport via proton symport, no gene assigned. MetaNetX MNXR5067.
- Phosphoenolpyruvate [cytoplasm] + Trehalose [extracellular] -> Pyruvate [cytoplasm] + alpha,alpha-Trehalose 6-phosphate [cytoplasm]. trehalose transport via PEP:Pyr PTS (EC 2.7.1.69), encoded by PSDT_RS03335 and unknown genes. MetaNetX MNXR5126.
- H+ [extracellular] + L-tryptophan [extracellular] <-> H+ [cytoplasm] + L-tryptophan [cytoplasm]. L-tryptophan reversible transport via proton symport, encoded by PSDT_RS07430. MetaNetX MNXR5145.
- H+ [extracellular] + L-tyrosine [extracellular] <-> H+ [cytoplasm] + L-tyrosine [cytoplasm]. L-tyrosine reversible transport via proton symport, encoded by PSDT_RS07430. MetaNetX MNXR5180.
- H+ [extracellular] + L-valine [extracellular] <-> H+ [cytoplasm] + L-valine [cytoplasm]. L-valine reversible transport via proton symport, encoded by PSDT_RS06075. MetaNetX MNXR5323.
- H+ [extracellular] + Xanthine [extracellular] <-> H+ [cytoplasm] + Xanthine [cytoplasm]. xanthine transport in via proton symport, encoded by PSDT_RS04510. MetaNetX MNXR5350.
- aldehydo-D-xylose [extracellular] <-> aldehydo-D-xylose [cytoplasm]. D-Xylose Reversible Transport, encoded by PSDT_RS01750 and unknown gene. MetaNetX MNXR105270.
- ATP [cytoplasm] + H2O [cytoplasm] + Zinc [extracellular] -> ADP [cytoplasm] + H+ [cytoplasm] + phosphate [cytoplasm] + Zinc [cytoplasm]. zinc transport via ABC system (EC 3.6.3.5), encoded by PSDT_RS04780 and PSDT_RS04775 and PSDT_RS04770. MetaNetX MNXR5385.
- Chloride [extracellular] <-> Chloride [cytoplasm]. Major Facilitator(MFS) TCDB:2.A.1.14.6, encoded by PSDT_RS00440 or PSDT_RS03890. MetaNetX MNXR1218.
- 7-Aminoclonazepam [extracellular] <-> 7-Aminoclonazepam [cytoplasm]. 7-Aminoclonazepam transport, reversible, hypothetical reaction, no gene assigned.
- 7-Amino Nitrozepam [extracellular] <-> 7-Amino Nitrozepam [cytoplasm]. 7-Amino Nitrozepam transport, reversible, hypothetical reaction, no gene assigned.
- Chloramphenicol [extracellular] <-> Chloramphenicol [cytoplasm]. Chloramphenicol transport, reversible, hypothetical reaction, no gene assigned.
- Clonazepam [extracellular] <-> Clonazepam [cytoplasm]. Clonazepam transport, reversible, hypothetical reaction, no gene assigned.
- Nitrosochloramphenicol [extracellular] <-> Nitrosochloramphenicol [cytoplasm]. Nitrosochloramphenicol transport, reversible, hypothetical reaction, no gene assigned.
- Nitrazepam, Benzalin, Neozepam [extracellular] <-> Nitrazepam, Benzalin, Neozepam [cytoplasm]. Nitrazepam transport, reversible, hypothetical reaction, no gene assigned.
- ATP [cytoplasm] + Cu2+ [extracellular] + H2O [cytoplasm] -> ADP [cytoplasm] + Cu2+ [cytoplasm] + H+ [cytoplasm] + phosphate [cytoplasm]. Copper transport via ABC system (EC 3.6.3.4), encoded by PSDT_RS07100 or PSDT_RS04575 or PSDT_RS02550. MetaNetX MNXR19990.
- ATP [cytoplasm] + Cu2+ [cytoplasm] + H2O [cytoplasm] -> ADP [cytoplasm] + Cu2+ [extracellular] + H+ [cytoplasm] + phosphate [cytoplasm]. Copper export via ATPase (EC 3.6.3, 3.6.3.4), encoded by PSDT_RS04575 or PSDT_RS02550 or PSDT_RS07100. MetaNetX MNXR19990.
- potassium [extracellular] <-> potassium [cytoplasm]. potassium transport via uniport reversible (facilitated diffusion), no gene assigned. MetaNetX MNXR3189.
- H+ [extracellular] + potassium [cytoplasm] -> H+ [cytoplasm] + potassium [extracellular]. potassium proton antiporter irreversible, no gene assigned.
- ATP [cytoplasm] + H2O [cytoplasm] + magnesium [extracellular] -> ADP [cytoplasm] + H+ [cytoplasm] + magnesium [cytoplasm] + phosphate [cytoplasm]. magnesium transport via ABC system (EC 3.6.3.2), no gene assigned. MetaNetX MNXR3513.
- magnesium [cytoplasm] <-> magnesium [extracellular]. magnesium transport in/out via permease (no H+), encoded by PSDT_RS02845. MetaNetX MNXR3516.
- ATP [cytoplasm] + H2O [cytoplasm] + D-ribose [cytoplasm] -> ADP [cytoplasm] + H+ [cytoplasm] + phosphate [cytoplasm] + D-ribose [extracellular]. D-ribose transport out via ABC system, encoded by unknown gene and PSDT_RS02065 and PSDT_RS02060 and PSDT_RS02070. MetaNetX MNXR69860.
- ATP [cytoplasm] + H2O [cytoplasm] + D-ribose [extracellular] -> ADP [cytoplasm] + H+ [cytoplasm] + phosphate [cytoplasm] + D-ribose [cytoplasm]. D-ribose transport via ABC system (EC 3.6.3.17), encoded by PSDT_RS02070 and PSDT_RS02060 and PSDT_RS02065 and unknown gene. MetaNetX MNXR69860.

Subsystem: Transport, extracellular